Thiamine metabolism in Mycobacterium bovis (strain BCG / Tokyo 172 / ATCC 35737 / TMC 1019)
Subsystem of Path2Models BMID000000141643, a genome-scale metabolic model of Mycobacterium bovis (strain BCG / Tokyo 172 / ATCC 35737 / TMC 1019). It holds 11 reactions and 14 genes.
The model assigns no subsystems; reactions are grouped by the KEGG pathway of their KEGG reaction, so a group may be only a fragment of its pathway. Arrows are two-way because the pipeline did not curate directions.

- 2-iminoacetate <-> glycine in the intracellular. glycine oxidase (EC 1.4.3.19), encoded by JTY_0424.
- L-cysteine zwitterion + [Enzyme]-cysteine <-> L-alanine zwitterion + [Enzyme]-S-sulfanylcysteine in the intracellular. L-cysteine:[ThiI] sulfurtransferase (EC 2.8.1.7), encoded by JTY_1500 or JTY_3043.
- 2-Methyl-4-amino-5-hydroxymethylpyrimidine diphosphate + ADP <-> ATP + 4-amino-2-methyl-5-phosphonatomethylpyrimidine(2-) in the intracellular. ATP:4-amino-2-methyl-5-phosphomethylpyrimidine phosphotransferase (EC 2.7.4.7), encoded by JTY_0431 or MetaCyc_GHDN_435_MONOMER.
- H(+) + ADP + 4-amino-2-methyl-5-phosphonatomethylpyrimidine(2-) <-> ATP + 4-amino-5-hydroxymethyl-2-methylpyrimidine in the intracellular. ATP:4-amino-5-hydroxymethyl-2-methylpyrimidine 5-phosphotransferase (EC 2.7.1.49), encoded by JTY_0431 or MetaCyc_GHDN_435_MONOMER.
- 4-amino-5-hydroxymethyl-2-methylpyrimidine <-> 5-amino-1-(5-phosphonato-D-ribosyl)imidazol-3-ium in the intracellular. R03472, encoded by JTY_0432.
- H(+) + 2-Methyl-4-amino-5-hydroxymethylpyrimidine diphosphate + 4-methyl-5-(2-phosphonatooxyethyl)thiazole(2-) <-> diphosphate(3-) + thiamine(1+) monophosphate(2-) in the intracellular. 2-methyl-4-amino-5-hydroxymethylpyrimidine-diphosphate:4-methyl-5-(2-phosphoethyl)-thiazole 2-methyl-4-aminopyridine-5-methenyltransferase (EC 2.5.1.3), encoded by JTY_0423 or MetaCyc_GHDN_427_MONOMER.
- ATP + thiamine(1+) monophosphate(2-) <-> ADP + Thiamine diphosphate in the intracellular. ATP:thiamin-phosphate phosphotransferase (EC 2.7.4.16), encoded by JTY_2993 or MetaCyc_GHDN_3026_MONOMER.
- H2O + Thiamine diphosphate <-> H(+) + thiamine(1+) monophosphate(2-) + phosphate in the intracellular. Thiamin diphosphate phosphohydrolase (EC 3.6.1.15), encoded by JTY_2993.
- H(+) + pyruvate + D-glyceraldehyde 3-phosphate <-> CO(2) + 1-deoxy-D-xylulose 5-phosphate(2-) in the intracellular. 1-Deoxy-D-xylulose-5-phosphate pyruvate-lyase (carboxylating) (EC 2.2.1.7), encoded by JTY_2689 or JTY_3450 or MetaCyc_GHDN_2723_MONOMER or MetaCyc_GHDN_3487_MONOMER.
- H(+) + ADP + 4-methyl-5-(2-phosphonatooxyethyl)thiazole(2-) <-> ATP + 5-(2-hydroxyethyl)-4-methylthiazole in the intracellular. ATP:4-methyl-5-(2-hydroxyethyl)-thiazole 2-phosphotransferase (EC 2.7.1.50), encoded by MetaCyc_GHDN_427_MONOMER.
- 2-(2-carboxy-4-methylthiazol-5-yl)ethyl phosphate <-> (R,Z)- 2-(2-carboxy-4-methylthiazol-5(2H)-ylidene)ethyl phosphate in the intracellular. 2-(2-carboxy-4-methylthiazol-5-yl)ethyl phosphate isomerase (EC 5.3.99.10), no gene assigned.